Pathway: Metabolic pathways - Parasalinivibrio latis (part 2 of 6)
KEGG pathway plas01100
Organism: Parasalinivibrio latis (Prokaryotes > Bacteria > other Gammaproteobacteria > Parasalinivibrio)
Projected from a reference pathway through KEGG orthologs, so not all of it need apply to this organism.
Only part of this genome's gene assignments is listed here.

## Lysine biosynthesis, succinyl-DAP pathway, aspartate => lysine (module M00016, complete in this genome)
4) (2S,4S)-4-Hydroxy-2,3,4,5-tetrahydrodipicolinate <=> 2,3,4,5-Tetrahydrodipicolinate. 2,3,4,5-Tetrahydrodipicolinate + NAD+ + H2O <=> (2S,4S)-4-Hydroxy-2,3,4,5-tetrahydrodipicolinate + NADH + H+ (R04198, EC 1.17.1.8). Catalysed by 4-hydroxy-tetrahydrodipicolinate reductase: dapB (NF212_14275). Alternatively: 2,3,4,5-Tetrahydrodipicolinate + NADP+ + H2O <=> (2S,4S)-4-Hydroxy-2,3,4,5-tetrahydrodipicolinate + NADPH + H+ (R04199, EC 1.17.1.8). Catalysed by 4-hydroxy-tetrahydrodipicolinate reductase: dapB.
5) 2,3,4,5-Tetrahydrodipicolinate <=> N-Succinyl-2-L-amino-6-oxoheptanedioate. Succinyl-CoA + 2,3,4,5-Tetrahydrodipicolinate + H2O <=> CoA + N-Succinyl-2-L-amino-6-oxoheptanedioate (R04365, EC 2.3.1.117). Catalysed by 2,3,4,5-tetrahydropyridine-2,6-dicarboxylate N-succinyltransferase: dapD (NF212_03495).
6) N-Succinyl-2-L-amino-6-oxoheptanedioate <=> N-Succinyl-LL-2,6-diaminoheptanedioate. Reaction R04475.
7) N-Succinyl-LL-2,6-diaminoheptanedioate <=> LL-2,6-Diaminoheptanedioate. N-Succinyl-LL-2,6-diaminoheptanedioate + H2O <=> Succinate + LL-2,6-Diaminoheptanedioate (R02734, EC 3.5.1.18). Catalysed by succinyl-diaminopimelate desuccinylase: dapE (NF212_13385).
8) LL-2,6-Diaminoheptanedioate <=> meso-2,6-Diaminoheptanedioate (R02735, EC 5.1.1.7). Catalysed by diaminopimelate epimerase: dapF (NF212_16705).
9) meso-2,6-Diaminoheptanedioate <=> L-Lysine. meso-2,6-Diaminoheptanedioate <=> L-Lysine + CO2 (R00451, EC 4.1.1.20). Catalysed by diaminopimelate decarboxylase: lysA (NF212_16710).

## Gluconeogenesis, oxaloacetate => fructose-6P (module M00003, complete in this genome)
1) Oxaloacetate <=> Phosphoenolpyruvate. ATP + Oxaloacetate <=> ADP + Phosphoenolpyruvate + CO2 (R00341, EC 4.1.1.49). Catalysed by phosphoenolpyruvate carboxykinase (ATP): pckA (NF212_16520).
2) Phosphoenolpyruvate <=> 2-Phospho-D-glycerate. 2-Phospho-D-glycerate <=> Phosphoenolpyruvate + H2O (R00658, EC 4.2.1.11). Catalysed by enolase 1/2/3: eno (NF212_02880).
3) 2-Phospho-D-glycerate <=> 3-Phospho-D-glycerate (R01518, EC 5.4.2.12). Catalysed by 2,3-bisphosphoglycerate-independent phosphoglycerate mutase: gpmM (NF212_15715).
4) 3-Phospho-D-glycerate <=> 3-Phospho-D-glyceroyl phosphate. ATP + 3-Phospho-D-glycerate <=> ADP + 3-Phospho-D-glyceroyl phosphate (R01512, EC 2.7.2.3). Catalysed by phosphoglycerate kinase: NF212_02570.
5) 3-Phospho-D-glyceroyl phosphate <=> D-Glyceraldehyde 3-phosphate. D-Glyceraldehyde 3-phosphate + Orthophosphate + NAD+ <=> 3-Phospho-D-glyceroyl phosphate + NADH + H+ (R01061, EC 1.2.1.12). Catalysed by glyceraldehyde 3-phosphate dehydrogenase (phosphorylating): NF212_08470.
6) D-Glyceraldehyde 3-phosphate <=> Glycerone phosphate (R01015, EC 5.3.1.1). Catalysed by triosephosphate isomerase (TIM): tpiA (NF212_00865).
7) Glycerone phosphate + D-Glyceraldehyde 3-phosphate <=> D-Fructose 1,6-bisphosphate. D-Fructose 1,6-bisphosphate <=> Glycerone phosphate + D-Glyceraldehyde 3-phosphate (R01068, EC 4.1.2.13). Catalysed by fructose-bisphosphate aldolase, class II: fbaA (NF212_02575).
8) D-Fructose 1,6-bisphosphate <=> D-Fructose 6-phosphate. D-Fructose 1,6-bisphosphate + H2O <=> D-Fructose 6-phosphate + Orthophosphate (R00762, EC 3.1.3.11). Catalysed by fructose-1,6-bisphosphatase II: glpX (NF212_00895).

## PreQ1 biosynthesis, GTP => 7-Aminomethyl-7-deazaguanine (module M00988, complete in this genome)
1) GTP <=> Formamidopyrimidine nucleoside triphosphate. GTP + H2O <=> Formamidopyrimidine nucleoside triphosphate (R00428, EC 3.5.4.16). Catalysed by GTP cyclohydrolase IA: folE (NF212_07495).
2) Formamidopyrimidine nucleoside triphosphate <=> 2,5-Diaminopyrimidine nucleoside triphosphate. Formamidopyrimidine nucleoside triphosphate + H2O <=> 2,5-Diaminopyrimidine nucleoside triphosphate + Formate (R05046, EC 3.5.4.16). Catalysed by GTP cyclohydrolase IA: folE.
3) 2,5-Diaminopyrimidine nucleoside triphosphate <=> 2,5-Diamino-6-(5'-triphosphoryl-3',4'-trihydroxy-2'-oxopentyl)-amino-4-oxopyrimidine (R05048, EC 3.5.4.16). Catalysed by GTP cyclohydrolase IA: folE.
4) 2,5-Diamino-6-(5'-triphosphoryl-3',4'-trihydroxy-2'-oxopentyl)-amino-4-oxopyrimidine <=> 7,8-Dihydroneopterin 3'-triphosphate. 7,8-Dihydroneopterin 3'-triphosphate + H2O <=> 2,5-Diamino-6-(5'-triphosphoryl-3',4'-trihydroxy-2'-oxopentyl)-amino-4-oxopyrimidine (R04639, EC 3.5.4.16). Catalysed by GTP cyclohydrolase IA: folE.
5) 7,8-Dihydroneopterin 3'-triphosphate <=> 6-Carboxy-5,6,7,8-tetrahydropterin. 7,8-Dihydroneopterin 3'-triphosphate + H2O <=> 6-Carboxy-5,6,7,8-tetrahydropterin + Acetaldehyde + Triphosphate (R09959, EC 4.1.2.50). Catalysed by 6-pyruvoyltetrahydropterin/6-carboxytetrahydropterin synthase: queD (NF212_10295).
6) 6-Carboxy-5,6,7,8-tetrahydropterin <=> 7-Carboxy-7-carbaguanine. 6-Carboxy-5,6,7,8-tetrahydropterin <=> 7-Carboxy-7-carbaguanine + Ammonia (R10002, EC 4.3.99.3). Catalysed by 7-carboxy-7-deazaguanine synthase: queE (NF212_10290).
7) 7-Carboxy-7-carbaguanine <=> 7-Cyano-7-carbaguanine. 2 ATP + Ammonia + 7-Carboxy-7-carbaguanine <=> 2 AMP + 2 Diphosphate + 7-Cyano-7-carbaguanine (R09978, EC 6.3.4.20). Catalysed by 7-cyano-7-deazaguanine synthase: queC (NF212_05345).
8) 7-Cyano-7-carbaguanine <=> 7-Aminomethyl-7-carbaguanine. 7-Aminomethyl-7-carbaguanine + 2 NADP+ <=> 7-Cyano-7-carbaguanine + 2 NADPH + 2 H+ (R07605, EC 1.7.1.13). Catalysed by 7-cyano-7-deazaguanine reductase: queF (NF212_13755).

## Shikimate pathway, phosphoenolpyruvate + erythrose-4P => chorismate (module M00022, complete in this genome)
1) Phosphoenolpyruvate + D-Erythrose 4-phosphate <=> 2-Dehydro-3-deoxy-D-arabino-heptonate 7-phosphate. Phosphoenolpyruvate + D-Erythrose 4-phosphate + H2O <=> 2-Dehydro-3-deoxy-D-arabino-heptonate 7-phosphate + Orthophosphate (R01826, EC 2.5.1.54). Catalysed by 3-deoxy-7-phosphoheptulonate synthase: aroF (NF212_10840).
2) 2-Dehydro-3-deoxy-D-arabino-heptonate 7-phosphate <=> 3-Dehydroquinate. 2-Dehydro-3-deoxy-D-arabino-heptonate 7-phosphate <=> 3-Dehydroquinate + Orthophosphate (R03083, EC 4.2.3.4). Catalysed by 3-dehydroquinate synthase: aroB (NF212_01070).
3) 3-Dehydroquinate <=> 3-Dehydroshikimate. 3-Dehydroquinate <=> 3-Dehydroshikimate + H2O (R03084, EC 4.2.1.10). Catalysed by 3-dehydroquinate dehydratase II: aroQ (NF212_15680), aroQ (NF212_23190).
4) 3-Dehydroshikimate <=> Shikimate. Shikimate + NADP+ <=> 3-Dehydroshikimate + NADPH + H+ (R02413, EC 1.1.1.25). Catalysed by shikimate dehydrogenase: aroE (NF212_16915).
5) Shikimate <=> Shikimate 3-phosphate. ATP + Shikimate <=> ADP + Shikimate 3-phosphate (R02412, EC 2.7.1.71). Catalysed by shikimate kinase: aroK (NF212_01065).
6) Shikimate 3-phosphate <=> 5-O-(1-Carboxyvinyl)-3-phosphoshikimate. Phosphoenolpyruvate + Shikimate 3-phosphate <=> Orthophosphate + 5-O-(1-Carboxyvinyl)-3-phosphoshikimate (R03460, EC 2.5.1.19). Catalysed by 3-phosphoshikimate 1-carboxyvinyltransferase: aroA (NF212_06140).
7) 5-O-(1-Carboxyvinyl)-3-phosphoshikimate <=> Chorismate. 5-O-(1-Carboxyvinyl)-3-phosphoshikimate <=> Chorismate + Orthophosphate (R01714, EC 4.2.3.5). Catalysed by chorismate synthase: aroC (NF212_12860).

## Citrate cycle, first carbon oxidation, oxaloacetate => 2-oxoglutarate (module M00010, complete in this genome)
1) Oxaloacetate + Acetyl-CoA <=> Citrate. Citrate + CoA <=> Acetyl-CoA + H2O + Oxaloacetate (R00351, EC 2.3.3.5). Catalysed by 2-methylcitrate synthase: prpC (NF212_07140).
2) Citrate <=> Isocitrate. Citrate <=> cis-Aconitate + H2O (R01325, EC 4.2.1.3). Catalysed by aconitate hydratase 2 / 2-methylisocitrate dehydratase: acnB (NF212_02205). Then: Isocitrate <=> cis-Aconitate + H2O (R01900, EC 4.2.1.3). Catalysed by aconitate hydratase 2 / 2-methylisocitrate dehydratase: acnB. Alternatively: Citrate <=> Isocitrate (R01324, EC 4.2.1.3). Catalysed by aconitate hydratase 2 / 2-methylisocitrate dehydratase: acnB.
3) Isocitrate <=> 2-Oxoglutarate. Isocitrate + NADP+ <=> Oxalosuccinate + NADPH + H+ (R01899, EC 1.1.1.42). Catalysed by isocitrate dehydrogenase: icd (NF212_05915). Then: Oxalosuccinate <=> 2-Oxoglutarate + CO2 (R00268, EC 1.1.1.42). Catalysed by isocitrate dehydrogenase: icd. Alternatively: Isocitrate + NADP+ <=> 2-Oxoglutarate + CO2 + NADPH + H+ (R00267, EC 1.1.1.42). Catalysed by isocitrate dehydrogenase: icd.

## Menaquinone biosynthesis, chorismate (+ polyprenyl-PP) => menaquinol (module M00116, complete in this genome)
1) Chorismate <=> Isochorismate. Reaction R01717.
2) Isochorismate <=> 2-Succinyl-5-enolpyruvyl-6-hydroxy-3-cyclohexene-1-carboxylate. Isochorismate + 2-Oxoglutarate <=> 2-Succinyl-5-enolpyruvyl-6-hydroxy-3-cyclohexene-1-carboxylate + CO2 (R08165, EC 2.2.1.9). Catalysed by 2-succinyl-5-enolpyruvyl-6-hydroxy-3-cyclohexene-1-carboxylate synthase: menD (NF212_05425).
3) 2-Succinyl-5-enolpyruvyl-6-hydroxy-3-cyclohexene-1-carboxylate <=> (1R,6R)-6-Hydroxy-2-succinylcyclohexa-2,4-diene-1-carboxylate. 2-Succinyl-5-enolpyruvyl-6-hydroxy-3-cyclohexene-1-carboxylate <=> (1R,6R)-6-Hydroxy-2-succinylcyclohexa-2,4-diene-1-carboxylate + Pyruvate (R08166, EC 4.2.99.20). Catalysed by 2-succinyl-6-hydroxy-2,4-cyclohexadiene-1-carboxylate synthase: menH (NF212_05430).
4) (1R,6R)-6-Hydroxy-2-succinylcyclohexa-2,4-diene-1-carboxylate <=> 2-Succinylbenzoate. 2-Succinylbenzoate + H2O <=> (1R,6R)-6-Hydroxy-2-succinylcyclohexa-2,4-diene-1-carboxylate (R04031, EC 4.2.1.113). Catalysed by o-succinylbenzoate synthase: menC (NF212_05440).
5) 2-Succinylbenzoate <=> 2-Succinylbenzoyl-CoA. ATP + 2-Succinylbenzoate + CoA <=> AMP + Diphosphate + 2-Succinylbenzoyl-CoA (R04030, EC 6.2.1.26). Catalysed by o-succinylbenzoate---CoA ligase: menE (NF212_05445).
6) 2-Succinylbenzoyl-CoA <=> 1,4-Dihydroxy-2-naphthoyl-CoA. 2-Succinylbenzoyl-CoA <=> 1,4-Dihydroxy-2-naphthoyl-CoA + H2O (R07263, EC 4.1.3.36). Catalysed by naphthoate synthase: menB (NF212_05435).
7) 1,4-Dihydroxy-2-naphthoyl-CoA <=> 1,4-Dihydroxy-2-naphthoate. 1,4-Dihydroxy-2-naphthoyl-CoA + H2O <=> 1,4-Dihydroxy-2-naphthoate + CoA (R07262, EC 3.1.2.28). Catalysed by 1,4-dihydroxy-2-naphthoyl-CoA hydrolase: NF212_24835.
8) 1,4-Dihydroxy-2-naphthoate + all-trans-Polyprenyl diphosphate <=> Demethylmenaquinol. Reaction R10757.
9) Demethylmenaquinol <=> Menaquinol. Demethylmenaquinol + S-Adenosyl-L-methionine <=> Menaquinol + S-Adenosyl-L-homocysteine (R09736, EC 2.1.1.163). Catalysed by demethylmenaquinone methyltransferase / 2-methoxy-6-polyprenyl-1,4-benzoquinol methylase: ubiE (NF212_16800).

## C5 isoprenoid biosynthesis, non-mevalonate pathway (module M00096, complete in this genome)
1) D-Glyceraldehyde 3-phosphate + Pyruvate <=> 1-Deoxy-D-xylulose 5-phosphate. Pyruvate + D-Glyceraldehyde 3-phosphate <=> 1-Deoxy-D-xylulose 5-phosphate + CO2 (R05636, EC 2.2.1.7). Catalysed by 1-deoxy-D-xylulose-5-phosphate synthase: dxs (NF212_04370).
2) 1-Deoxy-D-xylulose 5-phosphate <=> 2-C-Methyl-D-erythritol 4-phosphate. 2-C-Methyl-D-erythritol 4-phosphate + NADP+ <=> 1-Deoxy-D-xylulose 5-phosphate + NADPH + H+ (R05688, EC 1.1.1.267). Catalysed by 1-deoxy-D-xylulose-5-phosphate reductoisomerase: ispC (NF212_13665).
3) 2-C-Methyl-D-erythritol 4-phosphate <=> 4-(Cytidine 5'-diphospho)-2-C-methyl-D-erythritol. Reaction R05633.
4) 4-(Cytidine 5'-diphospho)-2-C-methyl-D-erythritol <=> 2-Phospho-4-(cytidine 5'-diphospho)-2-C-methyl-D-erythritol. 4-(Cytidine 5'-diphospho)-2-C-methyl-D-erythritol + ATP <=> 2-Phospho-4-(cytidine 5'-diphospho)-2-C-methyl-D-erythritol + ADP (R05634, EC 2.7.1.148). Catalysed by 4-diphosphocytidyl-2-C-methyl-D-erythritol kinase: ispE (NF212_04800).
5) 2-Phospho-4-(cytidine 5'-diphospho)-2-C-methyl-D-erythritol <=> 2-C-Methyl-D-erythritol 2,4-cyclodiphosphate. 2-Phospho-4-(cytidine 5'-diphospho)-2-C-methyl-D-erythritol <=> 2-C-Methyl-D-erythritol 2,4-cyclodiphosphate + CMP (R05637, EC 4.6.1.12). Catalysed by 2-C-methyl-D-erythritol 2,4-cyclodiphosphate synthase: ispF (NF212_02895).
6) 2-C-Methyl-D-erythritol 2,4-cyclodiphosphate <=> 1-Hydroxy-2-methyl-2-butenyl 4-diphosphate. 2-C-Methyl-D-erythritol 2,4-cyclodiphosphate + 2 Reduced ferredoxin <=> 1-Hydroxy-2-methyl-2-butenyl 4-diphosphate + H2O + 2 Oxidized ferredoxin (R08689, EC 1.17.7.1). Catalysed by (E)-4-hydroxy-3-methylbut-2-enyl-diphosphate synthase: ispG (NF212_04165). Alternatively: 1-Hydroxy-2-methyl-2-butenyl 4-diphosphate + H2O + Oxidized flavodoxin <=> 2-C-Methyl-D-erythritol 2,4-cyclodiphosphate + Reduced flavodoxin (R10859, EC 1.17.7.3). Catalysed by (E)-4-hydroxy-3-methylbut-2-enyl-diphosphate synthase: ispG.
7) 1-Hydroxy-2-methyl-2-butenyl 4-diphosphate <=> Isopentenyl diphosphate. Reaction R05884.
8) Isopentenyl diphosphate <=> Dimethylallyl diphosphate (R01123, EC 5.3.3.2). Catalysed by isopentenyl-diphosphate Delta-isomerase: idi (NF212_14810).

## UDP-MurNAc biosynthesis, Fru-6P => UDP-MurNAc (module M00995, complete in this genome)
1) D-Fructose 6-phosphate <=> D-Glucosamine 6-phosphate. L-Glutamine + D-Fructose 6-phosphate <=> L-Glutamate + D-Glucosamine 6-phosphate (R00768, EC 2.6.1.16). Catalysed by glutamine---fructose-6-phosphate transaminase (isomerizing): glmS (NF212_08995), glmS (NF212_17060).
2) D-Glucosamine 6-phosphate <=> alpha-D-Glucosamine 1-phosphate. alpha-D-Glucosamine 1-phosphate <=> D-Glucosamine 6-phosphate (R02060, EC 5.4.2.10). Catalysed by phosphoglucosamine mutase: glmM (NF212_14215).
3) alpha-D-Glucosamine 1-phosphate <=> N-Acetyl-alpha-D-glucosamine 1-phosphate. Acetyl-CoA + alpha-D-Glucosamine 1-phosphate <=> CoA + N-Acetyl-alpha-D-glucosamine 1-phosphate (R05332, EC 2.3.1.157). Catalysed by bifunctional UDP-N-acetylglucosamine pyrophosphorylase / glucosamine-1-phosphate N-acetyltransferase: glmU (NF212_17100).
4) N-Acetyl-alpha-D-glucosamine 1-phosphate <=> UDP-N-acetyl-alpha-D-glucosamine. UTP + N-Acetyl-alpha-D-glucosamine 1-phosphate <=> Diphosphate + UDP-N-acetyl-alpha-D-glucosamine (R00416, EC 2.7.7.23). Catalysed by bifunctional UDP-N-acetylglucosamine pyrophosphorylase / glucosamine-1-phosphate N-acetyltransferase: glmU.
5) UDP-N-acetyl-alpha-D-glucosamine <=> UDP-N-acetyl-3-(1-carboxyvinyl)-D-glucosamine. Phosphoenolpyruvate + UDP-N-acetyl-alpha-D-glucosamine <=> UDP-N-acetyl-3-(1-carboxyvinyl)-D-glucosamine + Orthophosphate (R00660, EC 2.5.1.7). Catalysed by UDP-N-acetylglucosamine 1-carboxyvinyltransferase: murA (NF212_01920).
6) UDP-N-acetyl-3-(1-carboxyvinyl)-D-glucosamine <=> UDP-N-acetylmuramate. UDP-N-acetylmuramate + NAD+ <=> UDP-N-acetyl-3-(1-carboxyvinyl)-D-glucosamine + NADH + H+ (R03191, EC 1.3.1.98). Catalysed by UDP-N-acetylmuramate dehydrogenase: murB (NF212_16345). Alternatively: UDP-N-acetylmuramate + NADP+ <=> UDP-N-acetyl-3-(1-carboxyvinyl)-D-glucosamine + NADPH + H+ (R03192, EC 1.3.1.98). Catalysed by UDP-N-acetylmuramate dehydrogenase: murB.

## Thiamine biosynthesis, prokaryotes, AIR (+ DXP/tyrosine) => TMP/TPP (module M00127, complete in this genome)
1) Sulfur-carrier protein <=> Adenylyl-[sulfur-carrier protein]. Reaction R07459.
2) Adenylyl-[sulfur-carrier protein] <=> Thiocarboxy-[sulfur-carrier protein]. [Enzyme]-S-sulfanylcysteine + Adenylyl-[sulfur-carrier protein] + Reduced acceptor <=> AMP + Thiocarboxy-[sulfur-carrier protein] + [Enzyme]-cysteine + Acceptor (R07461, EC 2.8.1.4). Catalysed by tRNA uracil 4-sulfurtransferase: thiI (NF212_04395).
3) New starting compound: L-Tyrosine <=> Iminoglycine. L-Tyrosine + S-Adenosyl-L-methionine + Reduced acceptor <=> Iminoglycine + 4-Cresol + 5'-Deoxyadenosine + L-Methionine + Acceptor (R10246, EC 4.1.99.19). Catalysed by 2-iminoacetate synthase: thiH (NF212_16835).
4) 1-Deoxy-D-xylulose 5-phosphate + Iminoglycine + Thiocarboxy-[sulfur-carrier protein] <=> 2-[(2R,5Z)-2-Carboxy-4-methylthiazol-5(2H)-ylidene]ethyl phosphate. Reaction R10247.
5) 2-[(2R,5Z)-2-Carboxy-4-methylthiazol-5(2H)-ylidene]ethyl phosphate <=> 2-(2-Carboxy-4-methylthiazol-5-yl)ethyl phosphate. Reaction R09977.
6) New starting compound: Aminoimidazole ribotide <=> 4-Amino-2-methyl-5-(phosphooxymethyl)pyrimidine. Aminoimidazole ribotide + S-Adenosyl-L-methionine <=> 4-Amino-2-methyl-5-(phosphooxymethyl)pyrimidine + 5'-Deoxyadenosine + L-Methionine + Formate + CO (R03472, EC 4.1.99.17). Catalysed by phosphomethylpyrimidine synthase: thiC (NF212_16860).
7) 4-Amino-2-methyl-5-(phosphooxymethyl)pyrimidine <=> 4-Amino-5-hydroxymethyl-2-methylpyrimidine diphosphate. ATP + 4-Amino-2-methyl-5-(phosphooxymethyl)pyrimidine <=> ADP + 4-Amino-5-hydroxymethyl-2-methylpyrimidine diphosphate (R04509, EC 2.7.4.7). Catalysed by hydroxymethylpyrimidine/phosphomethylpyrimidine kinase: thiD (NF212_10730).
8) 4-Amino-5-hydroxymethyl-2-methylpyrimidine diphosphate + 2-(2-Carboxy-4-methylthiazol-5-yl)ethyl phosphate <=> Thiamin monophosphate. 4-Amino-5-hydroxymethyl-2-methylpyrimidine diphosphate + 2-(2-Carboxy-4-methylthiazol-5-yl)ethyl phosphate <=> Thiamin monophosphate + Diphosphate + CO2 (R10712, EC 2.5.1.3). Catalysed by thiamine-phosphate pyrophosphorylase: thiE (NF212_16855).
9) Thiamin monophosphate <=> Thiamin diphosphate. ATP + Thiamin monophosphate <=> ADP + Thiamin diphosphate (R00617, EC 2.7.4.16). Catalysed by thiamine-monophosphate kinase: thiL (NF212_04345).

## Glyoxylate cycle (module M00012, complete in this genome)
1) Acetyl-CoA + Oxaloacetate <=> Citrate. Reaction R00351 (prpC), as in step 1 of module M00010.
2) Citrate <=> cis-Aconitate. Reaction R01325 (acnB), as in step 2 of module M00010.
3) cis-Aconitate <=> Isocitrate. Reaction R01900 (acnB), as in step 2 of module M00010.
4) Isocitrate <=> Glyoxylate. Isocitrate <=> Succinate + Glyoxylate (R00479, EC 4.1.3.1). Catalysed by isocitrate/methylisocitrate lyase: aceA (NF212_04040).
5) Acetyl-CoA + Glyoxylate <=> (S)-Malate. (S)-Malate + CoA <=> Acetyl-CoA + H2O + Glyoxylate (R00472, EC 2.3.3.9). Catalysed by malate synthase: aceB (NF212_04035), aceB (NF212_19210).
6) (S)-Malate <=> Oxaloacetate. (S)-Malate + NAD+ <=> Oxaloacetate + NADH + H+ (R00342, EC 1.1.1.37). Catalysed by malate dehydrogenase: mdh (NF212_15305).

## Ubiquinone biosynthesis, prokaryotes, chorismate (+ polyprenyl-PP) => ubiquinol (module M00117, complete in this genome)
1) Chorismate <=> 4-Hydroxybenzoate. Reaction R01302.
2) 4-Hydroxybenzoate + all-trans-Polyprenyl diphosphate <=> 4-Hydroxy-3-polyprenylbenzoate. all-trans-Polyprenyl diphosphate + 4-Hydroxybenzoate <=> 4-Hydroxy-3-polyprenylbenzoate + Diphosphate (R05000, EC 2.5.1.39). Catalysed by 4-hydroxybenzoate polyprenyltransferase: ubiA (NF212_00410).
3) 4-Hydroxy-3-polyprenylbenzoate <=> 2-Polyprenylphenol. 2-Polyprenylphenol + CO2 <=> 4-Hydroxy-3-polyprenylbenzoate (R04985, EC 4.1.1.98). Catalysed by 4-hydroxy-3-polyprenylbenzoate decarboxylase: ubiD (NF212_00245).
4) 2-Polyprenylphenol <=> 2-Polyprenyl-6-hydroxyphenol. Reaction R08768.
5) 2-Polyprenyl-6-hydroxyphenol <=> 2-Polyprenyl-6-methoxyphenol. 2-Polyprenyl-6-hydroxyphenol + S-Adenosyl-L-methionine <=> 2-Polyprenyl-6-methoxyphenol + S-Adenosyl-L-homocysteine (R08769, EC 2.1.1.222). Catalysed by 2-polyprenyl-6-hydroxyphenyl methylase / 3-demethylubiquinone-9 3-methyltransferase: ubiG (NF212_06115).
6) 2-Polyprenyl-6-methoxyphenol <=> 2-Methoxy-6-all-trans-polyprenyl-1,4-benzoquinol. 2-Polyprenyl-6-methoxyphenol + Oxygen <=> 2-Methoxy-6-all-trans-polyprenyl-1,4-benzoquinol + H2O (R12658, EC 1.14.13.-). Catalysed by 2-octaprenyl-6-methoxyphenol hydroxylase: ubiH (NF212_02635).
7) 2-Methoxy-6-all-trans-polyprenyl-1,4-benzoquinol <=> 5-Methoxy-2-methyl-3-(all-trans-polyprenyl)benzene-1,4-diol. S-Adenosyl-L-methionine + 2-Methoxy-6-all-trans-polyprenyl-1,4-benzoquinol <=> S-Adenosyl-L-homocysteine + 5-Methoxy-2-methyl-3-(all-trans-polyprenyl)benzene-1,4-diol (R09737, EC 2.1.1.201). Catalysed by demethylmenaquinone methyltransferase / 2-methoxy-6-polyprenyl-1,4-benzoquinol methylase: ubiE.
8) 5-Methoxy-2-methyl-3-(all-trans-polyprenyl)benzene-1,4-diol <=> 3-Demethylubiquinol. Reaction R12067.
9) 3-Demethylubiquinol <=> Ubiquinol. S-Adenosyl-L-methionine + 3-Demethylubiquinol <=> S-Adenosyl-L-homocysteine + Ubiquinol (R12657, EC 2.1.1.64). Catalysed by 2-polyprenyl-6-hydroxyphenyl methylase / 3-demethylubiquinone-9 3-methyltransferase: ubiG.

## Threonine biosynthesis, aspartate => homoserine => threonine (module M00018, complete in this genome)
1) L-Aspartate <=> 4-Phospho-L-aspartate. Reaction R00480 (NF212_23570, thrA), as in step 1 of module M00016.
2) 4-Phospho-L-aspartate <=> L-Aspartate 4-semialdehyde. Reaction R02291 (NF212_12825), as in step 2 of module M00016.
3) L-Aspartate 4-semialdehyde <=> L-Homoserine. L-Homoserine + NAD+ <=> L-Aspartate 4-semialdehyde + NADH + H+ (R01773, EC 1.1.1.3). Catalysed by bifunctional aspartokinase / homoserine dehydrogenase 1: thrA. Alternatively: L-Homoserine + NADP+ <=> L-Aspartate 4-semialdehyde + NADPH + H+ (R01775, EC 1.1.1.3). Catalysed by bifunctional aspartokinase / homoserine dehydrogenase 1: thrA.
4) L-Homoserine <=> O-Phospho-L-homoserine. ATP + L-Homoserine <=> ADP + O-Phospho-L-homoserine (R01771, EC 2.7.1.39). Catalysed by homoserine kinase: thrB (NF212_14495).
5) O-Phospho-L-homoserine <=> L-Threonine. O-Phospho-L-homoserine + H2O <=> L-Threonine + Orthophosphate (R01466, EC 4.2.3.1). Catalysed by threonine synthase: thrC (NF212_14490).

## Pyridoxal phosphate biosynthesis, erythrose-4P => pyridoxal-P (module M00124, complete in this genome)
1) D-Erythrose 4-phosphate <=> 4-Phospho-D-erythronate. D-Erythrose 4-phosphate + NAD+ + H2O <=> 4-Phospho-D-erythronate + NADH + H+ (R01825, EC 1.2.1.72). Catalysed by D-erythrose 4-phosphate dehydrogenase: epd (NF212_02565).
2) 4-Phospho-D-erythronate <=> 2-Oxo-3-hydroxy-4-phosphobutanoate. Reaction R04210.
3) 2-Oxo-3-hydroxy-4-phosphobutanoate <=> O-Phospho-4-hydroxy-L-threonine. O-Phospho-4-hydroxy-L-threonine + 2-Oxoglutarate <=> 2-Oxo-3-hydroxy-4-phosphobutanoate + L-Glutamate (R05085, EC 2.6.1.52). Catalysed by phosphoserine aminotransferase: serC (NF212_06125).
4) O-Phospho-4-hydroxy-L-threonine <=> 2-Amino-3-oxo-4-phosphonooxybutyrate. O-Phospho-4-hydroxy-L-threonine + NAD+ <=> 2-Amino-3-oxo-4-phosphonooxybutyrate + NADH + H+ (R05681, EC 1.1.1.262). Catalysed by 4-hydroxythreonine-4-phosphate dehydrogenase: pdxA (NF212_15245).
5) 2-Amino-3-oxo-4-phosphonooxybutyrate <=> 3-Amino-2-oxopropyl phosphate. 2-Amino-3-oxo-4-phosphonooxybutyrate <=> 3-Amino-2-oxopropyl phosphate + CO2 (R07406, EC 1.1.1.262). Catalysed by 4-hydroxythreonine-4-phosphate dehydrogenase: pdxA.
6) 3-Amino-2-oxopropyl phosphate <=> Pyridoxine phosphate. 3-Amino-2-oxopropyl phosphate + 1-Deoxy-D-xylulose 5-phosphate <=> Pyridoxine phosphate + Orthophosphate + 2 H2O (R05838, EC 2.6.99.2). Catalysed by pyridoxine 5-phosphate synthase: pdxJ (NF212_02730).
7) Pyridoxine phosphate <=> Pyridoxal phosphate. Pyridoxine phosphate + Oxygen <=> Hydrogen peroxide + Pyridoxal phosphate (R00278, EC 1.4.3.5). Catalysed by pyridoxamine 5'-phosphate oxidase: pdxH (NF212_20200).

## Methylcitrate cycle (module M00982, complete in this genome)
1) Oxaloacetate + Propanoyl-CoA <=> 2-Methylcitrate. 2-Methylcitrate + CoA <=> Propanoyl-CoA + Oxaloacetate + H2O (R00931, EC 2.3.3.5). Catalysed by 2-methylcitrate synthase: prpC.
2) 2-Methylcitrate <=> 2-Methyl-trans-aconitate. Reaction R11263.
3) 2-Methyl-trans-aconitate <=> (Z)-But-2-ene-1,2,3-tricarboxylate. Reaction R11264.
4) (Z)-But-2-ene-1,2,3-tricarboxylate <=> (2S,3R)-3-Hydroxybutane-1,2,3-tricarboxylate. (2S,3R)-3-Hydroxybutane-1,2,3-tricarboxylate <=> (Z)-But-2-ene-1,2,3-tricarboxylate + H2O (R04425, EC 4.2.1.99). Catalysed by aconitate hydratase 2 / 2-methylisocitrate dehydratase: acnB.
5) (2S,3R)-3-Hydroxybutane-1,2,3-tricarboxylate <=> Succinate. (2S,3R)-3-Hydroxybutane-1,2,3-tricarboxylate <=> Pyruvate + Succinate (R00409, EC 4.1.3.30). Catalysed by isocitrate/methylisocitrate lyase: aceA; methylisocitrate lyase: prpB (NF212_07135).
6) Succinate <=> Fumarate. Quinone + Succinate <=> Hydroquinone + Fumarate (R02164, EC 1.3.5.1). Catalysed by succinate dehydrogenase flavoprotein subunit: sdhA (NF212_12015); succinate dehydrogenase cytochrome b subunit: sdhC (NF212_12025); succinate dehydrogenase membrane anchor subunit: sdhD (NF212_12020); succinate dehydrogenase flavoprotein subunit: frdA (NF212_01455); succinate dehydrogenase iron-sulfur subunit: NF212_01450; succinate dehydrogenase subunit C: frdC (NF212_01445); succinate dehydrogenase subunit D: frdD (NF212_01440).
7) Fumarate <=> (S)-Malate. (S)-Malate <=> Fumarate + H2O (R01082, EC 4.2.1.2). Catalysed by fumarate hydratase, class I: NF212_07285.
8) (S)-Malate <=> Oxaloacetate. Reaction R00342 (mdh), as in step 6 of module M00012.

## Riboflavin biosynthesis, plants and bacteria, GTP => riboflavin/FMN/FAD (module M00125, complete in this genome)
1) GTP <=> 2,5-Diamino-6-(5-phospho-D-ribosylamino)pyrimidin-4(3H)-one. GTP + 4 H2O <=> Formate + 2,5-Diamino-6-(5-phospho-D-ribosylamino)pyrimidin-4(3H)-one + 2 Orthophosphate (R00425, EC 3.5.4.25). Catalysed by 3,4-dihydroxy 2-butanone 4-phosphate synthase / GTP cyclohydrolase II: ribBA (NF212_04330).
2) 2,5-Diamino-6-(5-phospho-D-ribosylamino)pyrimidin-4(3H)-one <=> 5-Amino-6-(5'-phosphoribosylamino)uracil. 2,5-Diamino-6-(5-phospho-D-ribosylamino)pyrimidin-4(3H)-one + H2O <=> 5-Amino-6-(5'-phosphoribosylamino)uracil + Ammonia (R03459, EC 3.5.4.26). Catalysed by diaminohydroxyphosphoribosylaminopyrimidine deaminase / 5-amino-6-(5-phosphoribosylamino)uracil reductase: ribD (NF212_04320).
3) 5-Amino-6-(5'-phosphoribosylamino)uracil <=> 5-Amino-6-(5'-phospho-D-ribitylamino)uracil. 5-Amino-6-(5'-phospho-D-ribitylamino)uracil + NADP+ <=> 5-Amino-6-(5'-phosphoribosylamino)uracil + NADPH + H+ (R03458, EC 1.1.1.193). Catalysed by diaminohydroxyphosphoribosylaminopyrimidine deaminase / 5-amino-6-(5-phosphoribosylamino)uracil reductase: ribD.
4) 5-Amino-6-(5'-phospho-D-ribitylamino)uracil <=> 5-Amino-6-(1-D-ribitylamino)uracil. Reaction R07280.
5) New starting compound: D-Ribulose 5-phosphate <=> L-3,4-Dihydroxybutan-2-one 4-phosphate. D-Ribulose 5-phosphate <=> L-3,4-Dihydroxybutan-2-one 4-phosphate + Formate (R07281, EC 4.1.99.12). Catalysed by 3,4-dihydroxy 2-butanone 4-phosphate synthase: ribB (NF212_03365); 3,4-dihydroxy 2-butanone 4-phosphate synthase / GTP cyclohydrolase II: ribBA.
6) 5-Amino-6-(1-D-ribitylamino)uracil + L-3,4-Dihydroxybutan-2-one 4-phosphate <=> 6,7-Dimethyl-8-(D-ribityl)lumazine. 5-Amino-6-(1-D-ribitylamino)uracil + L-3,4-Dihydroxybutan-2-one 4-phosphate <=> 6,7-Dimethyl-8-(D-ribityl)lumazine + 2 H2O + Orthophosphate (R04457, EC 2.5.1.78). Catalysed by 6,7-dimethyl-8-ribityllumazine synthase: ribE (NF212_04335).
7) 6,7-Dimethyl-8-(D-ribityl)lumazine <=> Riboflavin. Reaction R00066.
8) Riboflavin <=> FMN. Reaction R00549.
9) FMN <=> FAD. Reaction R00161.

## Guanine ribonucleotide biosynthesis, IMP => GDP,GTP (module M00050, complete in this genome)
1) IMP <=> Xanthosine 5'-phosphate. IMP + NAD+ + H2O <=> Xanthosine 5'-phosphate + NADH + H+ (R01130, EC 1.1.1.205). Catalysed by IMP dehydrogenase: guaB (NF212_04200).
2) Xanthosine 5'-phosphate <=> GMP. ATP + Xanthosine 5'-phosphate + Ammonia <=> AMP + Diphosphate + GMP (R01230, EC 6.3.5.2). Catalysed by GMP synthase (glutamine-hydrolysing): guaA (NF212_04205). Alternatively: ATP + Xanthosine 5'-phosphate + L-Glutamine + H2O <=> AMP + Diphosphate + GMP + L-Glutamate (R01231, EC 6.3.5.2). Catalysed by GMP synthase (glutamine-hydrolysing): guaA.
3) GMP <=> GDP. ATP + GMP <=> ADP + GDP (R00332, EC 2.7.4.8). Catalysed by guanylate kinase: gmk (NF212_00555).
4) GDP <=> GTP. ATP + GDP <=> ADP + GTP (R00330, EC 2.7.4.6). Catalysed by nucleoside-diphosphate kinase: ndk (NF212_04145).

## Ectoine biosynthesis, aspartate => ectoine (module M00033, complete in this genome)
1) L-Aspartate <=> 4-Phospho-L-aspartate. Reaction R00480 (NF212_23570, thrA), as in step 1 of module M00016.
2) 4-Phospho-L-aspartate <=> L-Aspartate 4-semialdehyde. Reaction R02291 (NF212_12825), as in step 2 of module M00016.
3) L-Aspartate 4-semialdehyde <=> L-2,4-Diaminobutanoate. L-Glutamate + L-Aspartate 4-semialdehyde <=> 2-Oxoglutarate + L-2,4-Diaminobutanoate (R06977, EC 2.6.1.76). Catalysed by diaminobutyrate-2-oxoglutarate transaminase: ectB (NF212_23580).
4) L-2,4-Diaminobutanoate <=> N(gamma)-Acetyldiaminobutyrate. L-2,4-Diaminobutanoate + Acetyl-CoA <=> N(gamma)-Acetyldiaminobutyrate + CoA (R06978, EC 2.3.1.178). Catalysed by L-2,4-diaminobutyric acid acetyltransferase: ectA (NF212_23585).
5) N(gamma)-Acetyldiaminobutyrate <=> Ectoine. N(gamma)-Acetyldiaminobutyrate <=> H2O + Ectoine (R06979, EC 4.2.1.108). Catalysed by L-ectoine synthase: NF212_23575.

## Cobalamin biosynthesis, cobyrinate a,c-diamide => cobalamin (module M00122, complete in this genome)
1) Cob(II)yrinate a,c diamide <=> Adenosyl cobyrinate a,c diamide. 2 ATP + 2 Cob(II)yrinate a,c diamide + [Reduced NADPH---hemoprotein reductase] <=> 2 Triphosphate + 2 Adenosyl cobyrinate a,c diamide + [Oxidized NADPH---hemoprotein reductase] (R12184, EC 2.5.1.17). Catalysed by cob(I)alamin adenosyltransferase: cobO (NF212_06050).
2) Adenosyl cobyrinate a,c diamide <=> Adenosyl cobyrinate hexaamide. Reaction R05225.
3) Adenosyl cobyrinate hexaamide <=> Adenosyl cobinamide. Reaction R07302.
4) Adenosyl cobinamide <=> Adenosyl cobinamide phosphate. Adenosyl cobinamide + ATP <=> Adenosyl cobinamide phosphate + ADP (R05221, EC 2.7.1.156). Catalysed by adenosylcobinamide kinase / adenosylcobinamide-phosphate guanylyltransferase: cobU (NF212_24000). Alternatively: Adenosyl cobinamide + GTP <=> Adenosyl cobinamide phosphate + GDP (R06558, EC 2.7.1.156). Catalysed by adenosylcobinamide kinase / adenosylcobinamide-phosphate guanylyltransferase: cobU.
5) Adenosyl cobinamide phosphate <=> Adenosine-GDP-cobinamide. Adenosyl cobinamide phosphate + GTP <=> Adenosine-GDP-cobinamide + Diphosphate (R05222, EC 2.7.7.62). Catalysed by adenosylcobinamide kinase / adenosylcobinamide-phosphate guanylyltransferase: cobU.
6) New starting compound: Dimethylbenzimidazole <=> N1-(5-Phospho-alpha-D-ribosyl)-5,6-dimethylbenzimidazole. Nicotinate D-ribonucleotide + Dimethylbenzimidazole <=> Nicotinate + N1-(5-Phospho-alpha-D-ribosyl)-5,6-dimethylbenzimidazole + H+ (R04148, EC 2.4.2.21). Catalysed by nicotinate-nucleotide--dimethylbenzimidazole phosphoribosyltransferase: cobT (NF212_06060).
7) N1-(5-Phospho-alpha-D-ribosyl)-5,6-dimethylbenzimidazole <=> alpha-Ribazole. Reaction R04594.
8) Adenosine-GDP-cobinamide + alpha-Ribazole <=> Cobamide coenzyme. Reaction R05223.

## Biotin biosynthesis, pimeloyl-ACP/CoA => biotin (module M00123, complete in this genome)
1) Pimeloyl-[acyl-carrier protein] <=> 8-Amino-7-oxononanoate. Pimeloyl-[acyl-carrier protein] + L-Alanine <=> 8-Amino-7-oxononanoate + Acyl-carrier protein + CO2 (R10124, EC 2.3.1.47). Catalysed by 8-amino-7-oxononanoate synthase: bioF (NF212_10250).
2) New starting compound: Pimeloyl-CoA <=> 8-Amino-7-oxononanoate. Pimeloyl-CoA + L-Alanine <=> 8-Amino-7-oxononanoate + CoA + CO2 (R03210, EC 2.3.1.47). Catalysed by 8-amino-7-oxononanoate synthase: bioF.
3) 8-Amino-7-oxononanoate <=> 7,8-Diaminononanoate. S-Adenosyl-L-methionine + 8-Amino-7-oxononanoate <=> S-Adenosyl-4-methylthio-2-oxobutanoate + 7,8-Diaminononanoate (R03231, EC 2.6.1.62). Catalysed by adenosylmethionine---8-amino-7-oxononanoate aminotransferase: bioA (NF212_10260).
4) 7,8-Diaminononanoate <=> Dethiobiotin. ATP + 7,8-Diaminononanoate + CO2 <=> ADP + Orthophosphate + Dethiobiotin (R03182, EC 6.3.3.3). Catalysed by dethiobiotin synthetase: bioD (NF212_10240).
5) Dethiobiotin <=> Biotin. Dethiobiotin + Sulfur donor + 2 S-Adenosyl-L-methionine + 2 e- + 2 H+ <=> Biotin + 2 L-Methionine + 2 5'-Deoxyadenosine (R01078, EC 2.8.1.6). Catalysed by biotin synthase: bioB (NF212_10255).
